One subsystem of EMBL GEMs Bacteroides uniformis ATCC 8492, a genome-scale metabolic model of Bacteroides uniformis ATCC 8492: 4 reactions and 6 genes.
The model file names no subsystems; reactions are grouped by the subsystem or pathway that their identifiers have in BiGG, VMH, KEGG or MetaCyc, so a group may be only a fragment of its pathway.

reaction | equation | compartment | EC | gene rule | PMID
FRD5 | Fumarate + Menaquinol 6 -> Succinate + Menaquinone 6 | cytosol | 1.3.99.1 | - | -
2-oxoglutarate synthase (rev) | 2-Oxoglutarate + Coenzyme A + H+ + Oxidized ferredoxin -> CO2 + Succinyl-CoA + Reduced ferredoxin | cytosol | 1.2.7.3 | - | -
Pyruvate carboxylase | ATP + Bicarbonate + Pyruvate -> ADP + H+ + Oxaloacetate + Phosphate | cytosol | 6.4.1.1 | QWU49_RS11040 [WP_005826788_1] or QWU49_RS13670 [WP_005829357_1] or (QWU49_RS10145 [WP_005826327_1] and accC [WP_005829359_1]) | -
Pyruvate dehydrogenase (dihydrolipoamide dehydrogenase) reversible | Nicotinamide adenine dinucleotide + Dihydrolipoamide -> H+ + Nicotinamide adenine dinucleotide - reduced + Lipoamide | cytosol | 1.8.1.4 | lpdA [WP_005825257_1] or QWU49_RS13555 [WP_005829411_1] | -

Subsystem: TCA cycle